One subsystem of AGORA2 Escherichia coli KTE134, a genome-scale metabolic model of Escherichia coli KTE134, version 2.01: 28 reactions and 18 genes.

1. oxidoreductase, EC 1.14.13.-
   2-Octaprenyl-3-methyl-6-methoxy-1,4-benzoquinone + NADPH + O2 -> H2O + NADP+ + 2-Octaprenyl-3-methyl-5-hydroxy-6-methoxy-1,4-benzoquinone  (cytosol)
   Genes: 1182717.3.3380_16.peg

2. 3-demethylubiquinone-9 3-o-methyltransferase, EC 2.1.1.64
   S-Adenosyl-L-methionine + 2-Octaprenyl-3-methyl-5-hydroxy-6-methoxy-1,4-benzoquinone <-> S-Adenosyl-L-homocysteine + Ubiquinone-8  (cytosol)
   Genes: 1182717.3.115_11.peg or 1182717.3.115_11.peg or 1182717.3.2440_11.peg or 1182717.3.2440_11.peg

3. S-adenosylmethione,2-demthylmenaquinone methyltransferase (menaquinone 7)
   S-Adenosyl-L-homocysteine + Menaquinol 7 + NADP+ -> 2-Demethylmenaquinone 7 + S-Adenosyl-L-methionine + NADPH  (cytosol)

4. 1,4-dihydroxy-2-naphthoate polyprenyltransferase, EC 2.5.1.74
   2-Demethylmenaquinone 7 + CO2 + NADH + Diphosphate -> 1,4-Dihydroxy-2-naphthoate + all-trans-Heptaprenyl diphosphate + NAD+  (cytosol)

5. 1,4-dihydroxy-2-naphthoate octaprenyltransferase
   1,4-Dihydroxy-2-naphthoate + all-trans-Octaprenyl diphosphate -> 2-Demethylmenaquinone 8 + CO2 + H+ + Diphosphate  (cytosol)
   Genes: 1182717.3.534.peg

6. S-adenosylmethione:2-demthylmenaquinone methyltransferase (menaquinone 8)
   2-Demethylmenaquinone 8 + S-Adenosyl-L-methionine <-> S-Adenosyl-L-homocysteine + H+ + Menaquinone 8  (cytosol)
   Genes: 1182717.3.637.peg

7. 1,4-dihydroxy-2-naphthoate octaprenyltransferase, EC 2.5.1.74
   1,4-Dihydroxy-2-naphthoate + H+ + all-trans-Octaprenyl diphosphate -> 2-Demethylmenaquinol 8 + CO2 + Diphosphate  (cytosol)

8. S-adenosylmethione:2-demthylmenaquinole methyltransferase (menaquinone 8), EC 2.1.1.163
   2-Demethylmenaquinol 8 + S-Adenosyl-L-methionine -> S-Adenosyl-L-homocysteine + H+ + Menaquinol 8  (cytosol)

9. 3-Dimethylubiquinonol 3-methyltransferase, EC 2.1.1.64
   2-Octaprenyl-3-methyl-5-hydroxy-6-methoxy-1,4-benzoquinol + S-Adenosyl-L-methionine -> S-Adenosyl-L-homocysteine + H+ + Ubiquinol-8  (cytosol)

10. 2-octaprenyl-6-hydroxyphenol methylase, EC 2.1.1.222, 2.1.1.64
   2-Octaprenyl-6-hydroxyphenol + S-Adenosyl-L-methionine -> 2-Octaprenyl-6-methoxyphenol + S-Adenosyl-L-homocysteine + H+  (cytosol)
   Genes: 1182717.3.115_11.peg or 1182717.3.115_11.peg or 1182717.3.2440_11.peg or 1182717.3.2440_11.peg

11. 2-octaprenyl-6-methoxyphenol hydroxylase, EC 1.14.13.-
   2-Octaprenyl-6-methoxyphenol + O2 -> 2-Octaprenyl-6-methoxy-1,4-benzoquinone + H2O  (cytosol)
   Genes: 1182717.3.1732.peg

12. 2-octaprenyl-6-methoxyphenol hydroxylase (anaerobic), EC 1.14.13.-
   2-Octaprenyl-6-methoxyphenol + 2 ATP + 3 H2O + NAD+ -> 2-Octaprenyl-6-methoxy-1,4-benzoquinol + 2 ADP + 3 H+ + NADH + 2 phosphate  (cytosol)

13. 2-Octaprenyl-6-methoxy-benzoquinol methylase, EC 2.1.1.201
   2-Octaprenyl-6-methoxy-1,4-benzoquinol + S-Adenosyl-L-methionine -> 2-Octaprenyl-3-methyl-6-methoxy- 1,4-benzoquinol + S-Adenosyl-L-homocysteine + H+  (cytosol)

14. 2-Octaprenyl-3-methyl-6-methoxy-1,4-benzoquinol hydroxylase (anaerobic), EC 1.14.13.-
   2-Octaprenyl-3-methyl-6-methoxy- 1,4-benzoquinol + 2 ATP + 3 H2O + NAD+ -> 2-Octaprenyl-3-methyl-5-hydroxy-6-methoxy-1,4-benzoquinol + 2 ADP + 3 H+ + NADH + 2 phosphate  (cytosol)

15. Chorismate pyruvate lyase, EC 4.1.3.40
   chorismate -> 4-hydroxybenzoate + Pyruvate  (cytosol)
   Genes: 1182717.3.422_1.peg

16. Hydroxybenzoate octaprenyltransferase, EC 2.5.1.39
   4-hydroxybenzoate + all-trans-Octaprenyl diphosphate -> 3-Octaprenyl-4-hydroxybenzoate + Diphosphate  (cytosol)
   Genes: 1182717.3.421_4.peg

17. Octaprenyl-hydroxybenzoate decarboxylase, EC 4.1.1.-
   3-Octaprenyl-4-hydroxybenzoate + H+ -> 2-Octaprenylphenol + CO2  (cytosol)
   Genes: 1182717.3.629_6.peg

18. R04987, EC 1.14.13.-
   2-Octaprenylphenol + H+ + NADPH + O2 -> 2-Octaprenyl-6-hydroxyphenol + H2O + NADP+  (cytosol)
   Genes: 1182717.3.1733.peg

19. 2-Octaprenylphenol hydroxylase (anaerobic)
   2-Octaprenylphenol + 2 ATP + 3 H2O + NAD+ -> 2-Octaprenyl-6-hydroxyphenol + 2 ADP + 3 H+ + NADH + 2 phosphate  (cytosol)

20. 2 succinyl 6 hydroxy 2 4 cyclohexadiene 1 carboxylate synthase, EC 4.2.99.20, 2.2.1.9
   2-Oxoglutarate + H+ + Isochorismate <-> 2-Succinyl-6-hydroxy-2,4-cyclohexadiene-1-carboxylate + CO2 + Pyruvate  (cytosol)

21. O-succinylbenzoate-CoA synthase, EC 4.2.1.-
   2-Succinyl-6-hydroxy-2,4-cyclohexadiene-1-carboxylate -> H2O + o-Succinylbenzoate  (cytosol)
   Genes: 1182717.3.2392.peg

22. o-succinylbenzoate-CoA ligase, EC 6.2.1.26
   ATP + CoA + o-Succinylbenzoate -> AMP + Diphosphate + O-Succinylbenzoyl-CoA  (cytosol)
   Genes: 1182717.3.2393.peg

23. 1,4-dihydroxy-2-naphthoyl-CoA synthase
   H+ + O-Succinylbenzoyl-CoA -> 1,4-Dihydroxy-2-naphthoyl-CoA + H2O  (cytosol)
   Genes: A1YK_RS13475

24. 1,4-dihydroxy-2-naphthoyl-CoA hydrolase
   1,4-Dihydroxy-2-naphthoyl-CoA + H2O -> CoA + 1,4-Dihydroxy-2-naphthoate + H+  (cytosol)
   Genes: 1182717.3.4898.peg

25. naphthoate synthase, EC 4.1.3.36
   O-Succinylbenzoyl-CoA -> CoA + 1,4-Dihydroxy-2-naphthoate  (cytosol)
   Genes: 1182717.3.2391.peg

26. isochorismate synthase, EC 5.4.99.6
   chorismate <-> Isochorismate  (cytosol)
   Genes: 1182717.3.2388.peg

27. 2-succinyl-5-enolpyruvyl-6-hydroxy-3-cyclohexene-1-carboxylic-acid synthase, EC 2.2.1.9
   2-Oxoglutarate + H+ + Isochorismate -> 2-Succinyl-5-enolpyruvyl-6-hydroxy-3-cyclohexene-1-carboxylate + CO2  (cytosol)
   Genes: 1182717.3.2389.peg

28. 2-succinyl-6-hydroxy-2,4-cyclohexadiene-1-carboxylate synthase, EC 4.2.99.20
   2-Succinyl-5-enolpyruvyl-6-hydroxy-3-cyclohexene-1-carboxylate -> 2-Succinyl-6-hydroxy-2,4-cyclohexadiene-1-carboxylate + Pyruvate  (cytosol)
   Genes: 1182717.3.2390.peg

Subsystem: Ubiquinone and other terpenoid-quinone biosynthesis